One subsystem of 939 (emmaatlls/git_repository_emma), a genome-scale metabolic model of an organism or community that the file does not name: 11 reactions and 6 genes.
The model file names no subsystems; reactions are grouped by the subsystem or pathway that their identifiers have in BiGG, VMH, KEGG or MetaCyc, so a group may be only a fragment of its pathway.

1. Arginase, EC 3.5.3.1
   L-Arginine + H2O -> L Ornithine + Urea  (cytosol)
   Genes: GFFONJ_03558

2. Ornithine carbamoyltransferase, EC 2.1.3.3
   Carbamoyl phosphate + L Ornithine <-> L-Citrulline + H+ + Phosphate  (cytosol)
   Genes: GFFONJ_00677

3. 3 hydroxyisobutyryl CoA hydrolase, EC 3.1.2.4
   H2O + S 3 Hydroxyisobutyryl CoA C25H38N7O18P3S -> 3-Hydroxy-2-methylpropanoate + CoA + 2 H+  (cytosol)

4. 3 hydroxyisobutyrate dehydrogenase
   3-Hydroxy-2-methylpropanoate + NAD+ -> 2-Methyl-3-oxopropanoate + H+ + NADH  (cytosol)
   Genes: GFFONJ_03748

5. Imidazoleglycerol phosphate dehydratase, EC 4.2.1.19
   D-erythro-1-(Imidazol-4-yl)glycerol 3-phosphate -> H2O + 3-(Imidazol-4-yl)-2-oxopropyl phosphate  (cytosol)
   Genes: GFFONJ_01145

6. Histidinol phosphate transaminase, EC 2.6.1.9
   L-Glutamate + 3-(Imidazol-4-yl)-2-oxopropyl phosphate <-> 2-Oxoglutarate + L-Histidinol phosphate  (cytosol)
   Genes: GFFONJ_01434

7. L methionine R oxide reductase  trdrd
   L methionine R oxide + Reduced thioredoxin -> H2O + L-Methionine + Oxidized thioredoxin  (cytosol)

8. L methionine S oxide reductase  H2O2
   Hydrogen peroxide + L-Methionine -> H2O + L Methionine S oxide  (cytosol)
   Genes: GFFONJ_03552

9. L methionine S oxide reductase  trdrd, EC 1.8.4.13, 1.8.4.14
   L Methionine S oxide + Reduced thioredoxin -> H2O + L-Methionine + Oxidized thioredoxin  (cytosol)
   Genes: GFFONJ_03552

10. 5 deoxyribos 5 ylhomocysteinase, EC 4.4.1.21
   H2O + S-Ribosyl-L-homocysteine -> L-Homocysteine + D-Ribose  (cytosol)

11. Sulfinoalanine decarboxylase, EC 4.1.1.15, 4.1.1.29
   L-Cysteate + H+ -> CO2 + Taurine  (cytosol)

Subsystem: Amino acids and related molecules